Fatty acid biosynthesis in Methanoculleus bourgensis (strain ATCC 43281 / DSM 3045 / OCM 15 / MS2)
Subsystem of Path2Models BMID000000142677, a genome-scale metabolic model of Methanoculleus bourgensis (strain ATCC 43281 / DSM 3045 / OCM 15 / MS2). It holds 1 reaction and 1 gene.
The model assigns no subsystems; reactions are grouped by the KEGG pathway of their KEGG reaction, so a group may be only a fragment of its pathway. Arrows are two-way because the pipeline did not curate directions.

reaction | equation | compartment | EC | gene rule | PMID
Palmitate:CoA ligase (AMP-forming) | diphosphate(3-) + AMP + palmitoyl-CoA <-> palmitate + CoA + ATP | intracellular | 6.2.1.12, 6.2.1.3 | BN140_RS06765 [BN140_1358] | -